A KEGG organism pathway
Organism: Pedobacter sp. FW305-3-2-15-E-R2A2 (Prokaryotes > Bacteria > Bacteroidota > Pedobacter)
Genes are placed on KEGG's reference pathway by orthology. The organism may not use every step.
Only part of this genome's gene assignments is listed here.

Reaction sequence 1 (genes listed for only part of it):
(1) Glycine + Lipoylprotein => [Protein]-S8-aminomethyldihydrolipoyllysine + CO2. Reaction R03425.
(2) [Protein]-S8-aminomethyldihydrolipoyllysine + Tetrahydrofolate <=> Dihydrolipoylprotein + 5,10-Methylenetetrahydrofolate + Ammonia (R04125, EC 2.1.2.10). Catalysed by glycine cleavage system T protein (aminomethyltransferase): gcvT (AAFF35_27005).
(3) Dihydrolipoylprotein => Lipoylprotein. Dihydrolipoylprotein + NAD+ <=> Lipoylprotein + NADH + H+ (R03815, EC 1.8.1.4). Catalysed by dihydrolipoyl dehydrogenase: lpdA (AAFF35_00950), lpdA (AAFF35_06250).
(4) From the substrate of step 2: Glycine + Tetrahydrofolate => Ammonia + 5,10-Methylenetetrahydrofolate. Glycine + Tetrahydrofolate + NAD+ <=> 5,10-Methylenetetrahydrofolate + Ammonia + CO2 + NADH + H+ (R01221, EC 1.4.1.27). Catalysed by dihydrolipoyl dehydrogenase: lpdA; glycine cleavage system T protein (aminomethyltransferase): gcvT.

Further reactions:
- L-Aspartate => 4-Phospho-L-aspartate. ATP + L-Aspartate <=> ADP + 4-Phospho-L-aspartate (R00480, EC 2.7.2.4). Catalysed by bifunctional aspartokinase / homoserine dehydrogenase 1: thrA (AAFF35_00620).
- L-Aspartate 4-semialdehyde <=> L-Homoserine. L-Homoserine + NAD+ <=> L-Aspartate 4-semialdehyde + NADH + H+ (R01773, EC 1.1.1.3). Catalysed by bifunctional aspartokinase / homoserine dehydrogenase 1: thrA.
- L-Aspartate 4-semialdehyde <=> L-Homoserine. L-Homoserine + NADP+ <=> L-Aspartate 4-semialdehyde + NADPH + H+ (R01775, EC 1.1.1.3). Catalysed by bifunctional aspartokinase / homoserine dehydrogenase 1: thrA.
- L-Serine => Pyruvate. L-Serine <=> Pyruvate + Ammonia (R00220, EC 4.3.1.19). Catalysed by threonine dehydratase: ilvA (AAFF35_02545).
- 3-Phosphonooxypyruvate <=> O-Phospho-L-serine. O-Phospho-L-serine + 2-Oxoglutarate <=> 3-Phosphonooxypyruvate + L-Glutamate (R04173, EC 2.6.1.52). Catalysed by phosphoserine aminotransferase: serC (AAFF35_18630).
- L-Threonine => 2-Oxobutanoate. L-Threonine <=> 2-Oxobutanoate + Ammonia (R00996, EC 4.3.1.19). Catalysed by threonine dehydratase: ilvA.

The pathway described above: Glycine, serine and threonine metabolism - Pedobacter sp. FW305-3-2-15-E-R2A2
KEGG pathway pedf00260
Class: Metabolism > Amino acid metabolism

Serine is derived from 3-phospho-D-glycerate, an intermediate of glycolysis, and glycine is derived from serine. Threonine is an essential amino acid, which animals cannot synthesize. In bacteria and plants, threonine is derived from aspartate.
